# Metabolic pathways - Actinobacillus indolicus (part 5 of 6)
KEGG pathway aio01100
Organism: Actinobacillus indolicus (Prokaryotes > Bacteria > other Gammaproteobacteria > Actinobacillus)
Genes are placed on KEGG's reference pathway by orthology. The organism may not use every step.

## Further reactions
Pyridoxine <=> Pyridoxine phosphate. ATP + Pyridoxine <=> ADP + Pyridoxine phosphate (R01909, EC 2.7.1.35). Catalysed by pyridoxine kinase: pdxY (EXH44_05760).
Acetate <=> Acetyl adenylate. ATP + Acetate <=> Diphosphate + Acetyl adenylate (R00316, EC 6.2.1.1). Catalysed by acetyl-CoA synthetase: acs.
Acetyl adenylate <=> Acetyl-CoA. Acetyl adenylate + CoA <=> AMP + Acetyl-CoA (R00236, EC 6.2.1.1). Catalysed by acetyl-CoA synthetase: acs.
Methylglyoxal <=> Pyruvate. Methylglyoxal + NAD+ + H2O <=> Pyruvate + NADH + H+ (R00203, EC 1.2.1.22). Catalysed by lactaldehyde dehydrogenase / glycolaldehyde dehydrogenase: aldA.
Acetyl phosphate <=> Acetate. Acetyl phosphate + H2O <=> Acetate + Orthophosphate (R00317, EC 3.6.1.7). Catalysed by acylphosphatase: EXH44_08815.
Pyruvate <=> Acetyl-CoA. Pyruvate + CoA + NAD+ <=> Acetyl-CoA + CO2 + NADH + H+ (R00209, EC 1.2.1.104). Catalysed by pyruvate dehydrogenase E1 component: aceE (EXH44_00135); dihydrolipoyl dehydrogenase: lpdA; pyruvate dehydrogenase E2 component (dihydrolipoyllysine-residue acetyltransferase): aceF (EXH44_00140).
Pyruvate <=> Acetyl-CoA. Acetyl-CoA + Formate <=> CoA + Pyruvate (R00212, EC 2.3.1.54). Catalysed by formate C-acetyltransferase: pflB (EXH44_07435).
Pyruvate <=> (R)-Lactate. (R)-Lactate + NAD+ <=> Pyruvate + NADH + H+ (R00704, EC 1.1.1.28). Catalysed by D-lactate dehydrogenase: EXH44_02575.
Pyruvate <=> L-Cysteine. L-Cysteine + H2O <=> Hydrogen sulfide + Pyruvate + Ammonia (R00782, EC 4.4.1.13). Catalysed by cysteine-S-conjugate beta-lyase: metC.
L-Cystine <=> Thiocysteine. L-Cystine + H2O <=> Pyruvate + Ammonia + Thiocysteine (R02408, EC 4.4.1.13). Catalysed by cysteine-S-conjugate beta-lyase: metC.
L-Cysteate <=> 3-Sulfopyruvate. L-Cysteate + 2-Oxoglutarate <=> 3-Sulfopyruvate + L-Glutamate (R02433, EC 2.6.1.1). Catalysed by aspartate aminotransferase: EXH44_00155.
D-Alanine <=> D-Alanyl-D-alanine. ATP + 2 D-Alanine <=> ADP + Orthophosphate + D-Alanyl-D-alanine (R01150, EC 6.3.2.4). Catalysed by D-alanine-D-alanine ligase: EXH44_03160.
L-Cysteine <=> D-Cysteine (R00903, EC 5.1.1.10). Catalysed by amino-acid racemase: EXH44_07390.
3-Sulfinylpyruvate <=> 3-Sulfino-L-alanine. 3-Sulfino-L-alanine + 2-Oxoglutarate <=> 3-Sulfinylpyruvate + L-Glutamate (R02619, EC 2.6.1.1). Catalysed by aspartate aminotransferase: EXH44_00155.
L-Cysteine + [Enzyme]-cysteine <=> [Enzyme]-S-sulfanylcysteine. [Enzyme]-cysteine + L-Cysteine <=> [Enzyme]-S-sulfanylcysteine + L-Alanine (R07460, EC 2.8.1.7). Catalysed by cysteine desulfurase: EXH44_01595.
Mercaptopyruvate <=> L-Cysteine. L-Cysteine + 2-Oxoglutarate <=> Mercaptopyruvate + Glutamate (R00896, EC 2.6.1.1). Catalysed by aspartate aminotransferase: EXH44_00155.
Phosphoenolpyruvate <=> Pyruvate. Nucleoside triphosphate + Pyruvate <=> NDP + Phosphoenolpyruvate (R02320, EC 2.7.1.40). Catalysed by pyruvate kinase: pyk.
Oxaloacetate <=> Pyruvate. Oxaloacetate + 2 Sodium cation <=> Pyruvate + CO2 + 2 Sodium cation (R12212, EC 7.2.4.2). Catalysed by oxaloacetate decarboxylase (Na+ extruding) subunit alpha: oadA (EXH44_03520); oxaloacetate decarboxylase (Na+ extruding) subunit gamma: EXH44_03515; carboxybiotin decarboxylase: EXH44_03525.
Glyoxylate <=> Glycolate. Glycolate + NAD+ <=> Glyoxylate + NADH + H+ (R00717, EC 1.1.1.29). Catalysed by glycerate dehydrogenase: EXH44_08065.
2-Oxoglutarate <=> Succinyl-CoA. 2-Oxoglutarate + CoA + NAD+ <=> Succinyl-CoA + CO2 + NADH + H+ (R08549, EC 1.2.1.105). Catalysed by 2-oxoglutarate dehydrogenase E1 component: sucA; dihydrolipoyl dehydrogenase: lpdA; 2-oxoglutarate dehydrogenase E2 component (dihydrolipoamide succinyltransferase): odhB.
L-Glutamine <=> D-Glutamine (R00579, EC 5.1.1.10). Catalysed by amino-acid racemase: EXH44_07390.
2-Methylprop-2-enoyl-CoA <=> (S)-3-Hydroxyisobutyryl-CoA. 2-Methylprop-2-enoyl-CoA + H2O <=> (S)-3-Hydroxyisobutyryl-CoA (R04224, EC 4.2.1.17). Catalysed by 3-hydroxyacyl-CoA dehydrogenase / enoyl-CoA hydratase / 3-hydroxybutyryl-CoA epimerase: EXH44_09595.
4-Hydroxyphenylacetate <=> 3,4-Dihydroxyphenylacetate. 4-Hydroxyphenylacetate + Oxygen + NADH + H+ <=> 3,4-Dihydroxyphenylacetate + NAD+ + H2O (R02698, EC 1.14.14.9). Catalysed by flavin reductase (NADH): hpaC.
Itaconate <=> Itaconyl-CoA. ATP + Itaconate + CoA <=> ADP + Orthophosphate + Itaconyl-CoA (R02404, EC 6.2.1.5). Catalysed by succinyl-CoA synthetase alpha subunit: sucD; succinyl-CoA synthetase beta subunit: sucC.
Glycerone phosphate <=> Methylglyoxal. Glycerone phosphate <=> Methylglyoxal + Orthophosphate (R01016, EC 4.2.3.3). Catalysed by methylglyoxal synthase: mgsA (EXH44_06180).
GTP <=> GMP. GTP + H2O <=> GMP + Diphosphate (R00426, EC 3.6.1.9). Catalysed by nucleoside triphosphate diphosphatase: mazG.
GTP <=> Guanosine 3'-diphosphate 5'-triphosphate. ATP + GTP <=> AMP + Guanosine 3'-diphosphate 5'-triphosphate (R00429, EC 2.7.6.5). Catalysed by GTP pyrophosphokinase: relA (EXH44_09695); GTP diphosphokinase / guanosine-3',5'-bis(diphosphate) 3'-diphosphatase: spoT (EXH44_04595).
Guanosine 3'-diphosphate 5'-triphosphate <=> Guanosine 3',5'-bis(diphosphate). Guanosine 3'-diphosphate 5'-triphosphate + H2O <=> Guanosine 3',5'-bis(diphosphate) + Orthophosphate (R03409, EC 3.6.1.11, 3.6.1.40). Catalysed by exopolyphosphatase / guanosine-5'-triphosphate,3'-diphosphate pyrophosphatase: ppx (EXH44_00065), ppx (EXH44_10935).
Guanosine 3',5'-bis(diphosphate) <=> GDP. Guanosine 3',5'-bis(diphosphate) + H2O <=> GDP + Diphosphate (R00336, EC 3.1.7.2). Catalysed by GTP diphosphokinase / guanosine-3',5'-bis(diphosphate) 3'-diphosphatase: spoT.
GDP <=> GTP. GTP + Pyruvate <=> GDP + Phosphoenolpyruvate (R00430, EC 2.7.1.40). Catalysed by pyruvate kinase: pyk.
GTP <=> 3',5'-Cyclic GMP. GTP <=> 3',5'-Cyclic GMP + Diphosphate (R00434, EC 4.6.1.1). Catalysed by adenylate cyclase, class 1: EXH44_07590.
Guanine <=> GMP. GMP + Diphosphate <=> Guanine + 5-Phospho-alpha-D-ribose 1-diphosphate (R01229, EC 2.4.2.22, 2.4.2.8). Catalysed by hypoxanthine phosphoribosyltransferase: hpt (EXH44_09960); xanthine phosphoribosyltransferase: EXH44_08900.
Xanthine <=> Xanthosine 5'-phosphate. Xanthosine 5'-phosphate + Diphosphate <=> Xanthine + 5-Phospho-alpha-D-ribose 1-diphosphate (R02142, EC 2.4.2.22, 2.4.2.8). Catalysed by hypoxanthine phosphoribosyltransferase: hpt; xanthine phosphoribosyltransferase: EXH44_08900.
Xanthosine 5'-phosphate <=> Xanthosine. Xanthosine 5'-phosphate + H2O <=> Xanthosine + Orthophosphate (R02719, EC 3.1.3.5). Catalysed by 5'-nucleotidase: EXH44_09750; 5'/3'-nucleotidase: surE; 5'-nucleotidase / UDP-sugar diphosphatase: EXH44_01180.
Xanthosine <=> Xanthine. Xanthosine + Orthophosphate <=> Xanthine + alpha-D-Ribose 1-phosphate (R02297, EC 2.4.2.1). Catalysed by purine-nucleoside phosphorylase: deoD.
dGTP <=> dGMP. dGTP + H2O <=> dGMP + Diphosphate (R01855, EC 3.6.1.-). Catalysed by XTP/dITP diphosphohydrolase: rdgB (EXH44_01655).
dGTP <=> Deoxyguanosine. dGTP + H2O <=> Deoxyguanosine + Triphosphate (R01856, EC 3.1.5.1). Catalysed by dGTPase: EXH44_02890.
Deoxyguanosine <=> dGMP. dGMP + H2O <=> Deoxyguanosine + Orthophosphate (R01968, EC 3.1.3.5). Catalysed by 5'-nucleotidase: EXH44_09750; 5'/3'-nucleotidase: surE; 5'-nucleotidase / UDP-sugar diphosphatase: EXH44_01180.
Deoxyguanosine <=> Guanine. Deoxyguanosine + Orthophosphate <=> Guanine + 2-Deoxy-D-ribose 1-phosphate (R01969, EC 2.4.2.1). Catalysed by purine-nucleoside phosphorylase: deoD.
GTP <=> dGTP. GTP + Formate <=> dGTP + CO2 + H2O (R11633, EC 1.1.98.6). Catalysed by ribonucleoside-triphosphate reductase (formate): nrdD (EXH44_08040).
Dihydrofolate <=> Folate. Dihydrofolate + NAD+ <=> Folate + NADH + H+ (R02235, EC 1.5.1.3). Catalysed by dihydrofolate reductase: EXH44_01225.
Folate <=> Tetrahydrofolate. Tetrahydrofolate + 2 NAD+ <=> Folate + 2 NADH + 2 H+ (R00937, EC 1.5.1.3). Catalysed by dihydrofolate reductase: EXH44_01225.
Tetrahydrofolate <=> 10-Formyltetrahydrofolate. 10-Formyltetrahydrofolate + H2O <=> Formate + Tetrahydrofolate (R00944, EC 3.5.1.10). Catalysed by formyltetrahydrofolate deformylase: purU (EXH44_09540).
Folinic acid <=> 5,10-Methenyltetrahydrofolate. ATP + Folinic acid + H+ <=> ADP + Orthophosphate + 5,10-Methenyltetrahydrofolate (R02301, EC 6.3.3.2). Catalysed by 5-formyltetrahydrofolate cyclo-ligase: EXH44_08060.
Tetrahydrofolate <=> 10-Formyltetrahydrofolate. L-Methionyl-tRNA + 10-Formyltetrahydrofolate <=> Tetrahydrofolate + N-Formylmethionyl-tRNA (R03940, EC 2.1.2.9). Catalysed by methionyl-tRNA formyltransferase: EXH44_06065.
Tetrahydrofolate <=> 5,10-Methenyltetrahydrofolate. 5'-Phosphoribosylglycinamide + 5,10-Methenyltetrahydrofolate + H2O <=> 5'-Phosphoribosyl-N-formylglycinamide + Tetrahydrofolate (R04326, EC 2.1.2.2). Catalysed by phosphoribosylglycinamide formyltransferase 1: purN.
Folate <=> Tetrahydrofolate. Tetrahydrofolate + 2 NADP+ <=> Folate + 2 NADPH + 2 H+ (R00940, EC 1.5.1.3). Catalysed by dihydrofolate reductase: EXH44_01225.
Dihydrofolate <=> Folate. Dihydrofolate + NADP+ <=> Folate + NADPH + H+ (R02236, EC 1.5.1.3). Catalysed by dihydrofolate reductase: EXH44_01225.
Thiosulfate <=> Sulfite. Thiosulfate + Cyanide ion <=> Sulfite + Thiocyanate (R01931, EC 2.8.1.1). Catalysed by thiosulfate sulfurtransferase: glpE (EXH44_09100); thiosulfate sulfurtransferase: EXH44_02855.
P1,P4-Bis(5'-adenosyl)tetraphosphate <=> ADP. P1,P4-Bis(5'-adenosyl)tetraphosphate + H2O <=> 2 ADP (R00125, EC 3.6.1.41). Catalysed by bis(5'-nucleosyl)-tetraphosphatase (symmetrical): apaH (EXH44_00645).
Adenosine <=> Adenine. Adenosine + Orthophosphate <=> Adenine + alpha-D-Ribose 1-phosphate (R01561, EC 2.4.2.1). Catalysed by purine-nucleoside phosphorylase: deoD; purine-nucleoside/S-methyl-5'-thioadenosine phosphorylase / adenosine deaminase: pgeF.
AMP <=> Adenine. AMP + Diphosphate <=> Adenine + 5-Phospho-alpha-D-ribose 1-diphosphate (R00190, EC 2.4.2.7). Catalysed by adenine phosphoribosyltransferase: EXH44_01530.
ATP <=> AMP. ATP + H2O <=> AMP + Diphosphate (R00087, EC 3.6.1.9). Catalysed by nucleoside triphosphate diphosphatase: mazG.
ATP <=> 3',5'-Cyclic AMP. ATP <=> 3',5'-Cyclic AMP + Diphosphate (R00089, EC 4.6.1.1). Catalysed by adenylate cyclase, class 1: EXH44_07590.
3',5'-Cyclic AMP <=> AMP. 3',5'-Cyclic AMP + H2O <=> AMP (R00191, EC 3.1.4.53). Catalysed by 3',5'-cyclic-AMP phosphodiesterase: cpdA (EXH44_04490).
dATP <=> dADP. dATP + Pyruvate <=> dADP + Phosphoenolpyruvate (R01138, EC 2.7.1.40). Catalysed by pyruvate kinase: pyk.
dADP <=> dAMP. ATP + dAMP <=> ADP + dADP (R01547, EC 2.7.4.3). Catalysed by adenylate kinase: EXH44_02840.
dAMP <=> Deoxyadenosine. dAMP + H2O <=> Deoxyadenosine + Orthophosphate (R02088, EC 3.1.3.5). Catalysed by 5'-nucleotidase: EXH44_09750; 5'/3'-nucleotidase: surE; 5'-nucleotidase / UDP-sugar diphosphatase: EXH44_01180.
Deoxyadenosine <=> Adenine. Deoxyadenosine + Orthophosphate <=> Adenine + 2-Deoxy-D-ribose 1-phosphate (R02557, EC 2.4.2.1). Catalysed by purine-nucleoside phosphorylase: deoD.
ATP <=> dATP. ATP + Formate <=> dATP + CO2 + H2O (R11634, EC 1.1.98.6). Catalysed by ribonucleoside-triphosphate reductase (formate): nrdD.
Dimethyl sulfide <=> Dimethyl sulfoxide. Dimethyl sulfide + Menaquinone + H2O <=> Dimethyl sulfoxide + Menaquinol (R09501, EC 1.8.5.3). Catalysed by anaerobic dimethyl sulfoxide reductase subunit A: EXH44_05590, EXH44_09510; anaerobic dimethyl sulfoxide reductase subunit B: dmsB (EXH44_05585), dmsB (EXH44_09505); anaerobic dimethyl sulfoxide reductase subunit C: EXH44_05580, EXH44_09500.
1-(5'-Phosphoribosyl)-5-amino-4-imidazolecarboxamide <=> 5-Amino-4-imidazolecarboxyamide. 1-(5'-Phosphoribosyl)-5-amino-4-imidazolecarboxamide + Diphosphate <=> 5-Amino-4-imidazolecarboxyamide + 5-Phospho-alpha-D-ribose 1-diphosphate (R04378, EC 2.4.2.7). Catalysed by adenine phosphoribosyltransferase: EXH44_01530.
Hypoxanthine <=> Deoxyinosine. Deoxyinosine + Orthophosphate <=> Hypoxanthine + 2-Deoxy-D-ribose 1-phosphate (R02748, EC 2.4.2.1). Catalysed by purine-nucleoside phosphorylase: deoD.
IMP <=> Hypoxanthine. IMP + Diphosphate <=> Hypoxanthine + 5-Phospho-alpha-D-ribose 1-diphosphate (R01132, EC 2.4.2.8). Catalysed by hypoxanthine phosphoribosyltransferase: hpt.
Dimethylallyl diphosphate <=> tRNA containing 6-isopentenyladenosine. Dimethylallyl diphosphate + tRNA adenine <=> Diphosphate + tRNA containing 6-isopentenyladenosine (R01122, EC 2.5.1.75). Catalysed by tRNA dimethylallyltransferase: miaA (EXH44_04755).
3-Methyl-2-oxobutanoic acid <=> L-Valine. L-Valine + Pyruvate <=> 3-Methyl-2-oxobutanoic acid + L-Alanine (R01215, EC 2.6.1.66). Catalysed by alanine-synthesizing transaminase: EXH44_08615.
2-Oxobutanoate <=> Propanoyl-CoA. 2-Oxobutanoate + CoA <=> Propanoyl-CoA + Formate (R06987, EC 2.3.1.54). Catalysed by formate C-acetyltransferase: pflB.
D-Fructose <=> D-Fructose 6-phosphate. ATP + D-Fructose <=> ADP + D-Fructose 6-phosphate (R00760, EC 2.7.1.4). Catalysed by fructokinase: EXH44_07250.
D-Fructose 1-phosphate <=> Glycerone phosphate. D-Fructose 1-phosphate <=> Glycerone phosphate + D-Glyceraldehyde (R02568, EC 4.1.2.13). Catalysed by fructose-bisphosphate aldolase, class II: fbaA.
D-Fructose 1-phosphate <=> D-Fructose 1,6-bisphosphate. ATP + D-Fructose 1-phosphate <=> ADP + D-Fructose 1,6-bisphosphate (R13203, EC 2.7.1.56). Catalysed by 1-phosphofructokinase: fruK (EXH44_03260).
D-Mannose <=> D-Mannose 6-phosphate. Protein N(pi)-phospho-L-histidine + D-Mannose <=> Protein histidine + D-Mannose 6-phosphate (R02630, EC 2.7.1.191). Catalysed by mannose PTS system EIIA component: EXH44_01050; mannose PTS system EIIAB component: manX (EXH44_06940); mannose PTS system EIIC component: EXH44_01070, EXH44_06945; mannose PTS system EIID component: EXH44_01065, EXH44_06950.
D-Fructose <=> D-Fructose 1-phosphate. Protein N(pi)-phospho-L-histidine + D-Fructose <=> Protein histidine + D-Fructose 1-phosphate (R03232, EC 2.7.1.202). Catalysed by fructose PTS system EIIBC or EIIC component: EXH44_03265.
alpha-D-Glucose <=> beta-D-Glucose (R01602, EC 5.1.3.3). Catalysed by aldose 1-epimerase: EXH44_08555.
alpha-D-Glucose 6-phosphate <=> alpha-D-Glucose. Protein N(pi)-phospho-L-histidine + D-Glucose <=> Protein histidine + alpha-D-Glucose 6-phosphate (R02738, EC 2.7.1.199). Catalysed by sugar PTS system EIIA component: EXH44_03880.
CTP <=> CMP. CTP + H2O <=> CMP + Diphosphate (R00515, EC 3.6.1.9, 3.6.1.-). Catalysed by nucleoside triphosphate diphosphatase: mazG; nucleoside triphosphate pyrophosphatase: EXH44_08965.
CMP <=> Cytidine. CMP + H2O <=> Cytidine + Orthophosphate (R00511, EC 3.1.3.5, 3.1.3.-). Catalysed by 5'-nucleotidase: EXH44_09750; 5'/3'-nucleotidase: surE; pyrimidine 5'-nucleotidase: EXH44_01870; 5'-nucleotidase / UDP-sugar diphosphatase: EXH44_01180.
Cytidine <=> Uridine. Cytidine + H2O <=> Uridine + Ammonia (R01878, EC 3.5.4.5). Catalysed by cytidine deaminase: cdd (EXH44_07510).
CMP <=> Cytidine. ATP + Cytidine <=> ADP + CMP (R00513, EC 2.7.1.48). Catalysed by uridine kinase: EXH44_10525.
CMP <=> Cytidine. UTP + Cytidine <=> UDP + CMP (R00516). Catalysed by uridine kinase: EXH44_10525.
CMP <=> Cytidine. GTP + Cytidine <=> GDP + CMP (R00517, EC 2.7.1.48). Catalysed by uridine kinase: EXH44_10525.
CMP <=> Cytidine. dATP + Cytidine <=> dADP + CMP (R01548). Catalysed by uridine kinase: EXH44_10525.
CMP <=> Cytidine. dGTP + Cytidine <=> dGDP + CMP (R02091). Catalysed by uridine kinase: EXH44_10525.
CMP <=> Cytidine. dCTP + Cytidine <=> dCDP + CMP (R02371). Catalysed by uridine kinase: EXH44_10525.
CMP <=> Cytidine. dUTP + Cytidine <=> dUDP + CMP (R02372). Catalysed by uridine kinase: EXH44_10525.
CDP <=> CMP. ATP + CMP <=> ADP + CDP (R00512, EC 2.7.4.25). Catalysed by CMP/dCMP kinase: EXH44_00245.
dCTP <=> dUTP. dCTP + H2O <=> dUTP + Ammonia (R02325, EC 3.5.4.13). Catalysed by dCTP deaminase: EXH44_10530.
dUDP <=> dUMP. ATP + dUMP <=> ADP + dUDP (R02098, EC 2.7.4.9). Catalysed by dTMP kinase: EXH44_04785.
dUTP <=> UTP. UTP + Formate <=> dUTP + CO2 + H2O (R11635, EC 1.1.98.6). Catalysed by ribonucleoside-triphosphate reductase (formate): nrdD.
CTP <=> dCTP. CTP + Formate <=> dCTP + CO2 + H2O (R11636, EC 1.1.98.6). Catalysed by ribonucleoside-triphosphate reductase (formate): nrdD.
Glutaconyl-1-CoA <=> Crotonoyl-CoA. Glutaconyl-1-CoA <=> Crotonoyl-CoA + CO2 (R03028, EC 1.3.8.6, 7.2.4.5). Catalysed by carboxybiotin decarboxylase: EXH44_03525.
L-Serine <=> D-Serine (R00589, EC 5.1.1.10). Catalysed by amino-acid racemase: EXH44_07390.
L-Serine <=> Dehydroalanine. L-Serine <=> Dehydroalanine + H2O (R00590, EC 4.3.1.17). Catalysed by L-serine dehydratase: EXH44_01320.
L-Serine <=> 5,10-Methylenetetrahydromethanopterin. L-Serine + 5,6,7,8-Tetrahydromethanopterin <=> 5,10-Methylenetetrahydromethanopterin + Glycine + H2O (R09099, EC 2.1.2.1). Catalysed by glycine hydroxymethyltransferase: EXH44_10620.
Chitobiose <=> N-Acetyl-D-glucosamine. Chitobiose + H2O <=> 2 N-Acetyl-D-glucosamine (R00022, EC 3.2.1.52). Catalysed by beta-N-acetylhexosaminidase: nagZ (EXH44_09130).
Uroporphyrinogen I <=> Coproporphyrinogen I. Uroporphyrinogen I <=> Coproporphyrinogen I + 4 CO2 (R04972, EC 4.1.1.37). Catalysed by uroporphyrinogen decarboxylase: hemE.
Hydroxyproline <=> L-1-Pyrroline-3-hydroxy-5-carboxylate. Hydroxyproline + NAD+ <=> L-1-Pyrroline-3-hydroxy-5-carboxylate + NADH + H+ (R03291, EC 1.5.1.2). Catalysed by pyrroline-5-carboxylate reductase: EXH44_01540.
Hydroxyproline <=> L-1-Pyrroline-3-hydroxy-5-carboxylate. Hydroxyproline + NADP+ <=> L-1-Pyrroline-3-hydroxy-5-carboxylate + NADPH + H+ (R03293, EC 1.5.1.2). Catalysed by pyrroline-5-carboxylate reductase: EXH44_01540.
UMP <=> UTP. UTP + H2O <=> UMP + Diphosphate (R00662, EC 3.6.1.9, 3.6.1.-). Catalysed by nucleoside triphosphate diphosphatase: mazG; nucleoside triphosphate pyrophosphatase: EXH44_08965.
UMP <=> Uridine. UMP + H2O <=> Uridine + Orthophosphate (R00963, EC 3.1.3.5, 3.1.3.-). Catalysed by 5'-nucleotidase: EXH44_09750; 5'/3'-nucleotidase: surE; pyrimidine 5'-nucleotidase: EXH44_01870; 5'-nucleotidase / UDP-sugar diphosphatase: EXH44_01180.
UMP <=> Uracil. UMP + Diphosphate <=> Uracil + 5-Phospho-alpha-D-ribose 1-diphosphate (R00966, EC 2.4.2.9). Catalysed by uracil phosphoribosyltransferase: EXH44_02115.
UMP <=> Uridine. UTP + Uridine <=> UDP + UMP (R00967). Catalysed by uridine kinase: EXH44_10525.
UMP <=> Uridine. GTP + Uridine <=> GDP + UMP (R00968, EC 2.7.1.48). Catalysed by uridine kinase: EXH44_10525.
UMP <=> Uridine. ITP + Uridine <=> IDP + UMP (R00970). Catalysed by uridine kinase: EXH44_10525.
UMP <=> Uridine. dGTP + Uridine <=> dGDP + UMP (R01880). Catalysed by uridine kinase: EXH44_10525.
UMP <=> Uridine. dTTP + Uridine <=> dTDP + UMP (R02097). Catalysed by uridine kinase: EXH44_10525.
UMP <=> Uridine. dCTP + Uridine <=> dCDP + UMP (R02327). Catalysed by uridine kinase: EXH44_10525.
UMP <=> Uridine. dUTP + Uridine <=> dUDP + UMP (R02332). Catalysed by uridine kinase: EXH44_10525.
Thiamin diphosphate <=> Thiamin monophosphate. Thiamin diphosphate + H2O <=> Thiamin monophosphate + Orthophosphate (R00615, EC 3.6.1.-). Catalysed by ribosome biogenesis GTPase / thiamine phosphate phosphatase: rsgA.
Thiamin diphosphate <=> Thiamin triphosphate. Thiamin diphosphate + ADP <=> Thiamin triphosphate + AMP (R11319, EC 2.7.4.3). Catalysed by adenylate kinase: EXH44_02840.
Inositol 1-phosphate <=> myo-Inositol. Inositol 1-phosphate + H2O <=> myo-Inositol + Orthophosphate (R01185, EC 3.1.3.25). Catalysed by myo-inositol-1(or 4)-monophosphatase: suhB.
Menaquinone <=> Menaquinol. Menaquinone + H+ + NADH <=> Menaquinol + NAD+ (R02964, EC 1.6.5.2). Catalysed by NAD(P)H dehydrogenase (quinone): EXH44_06160.
2-Polyprenyl-6-methoxyphenol <=> 2-Polyprenyl-6-methoxy-1,4-benzoquinone. 2-Polyprenyl-6-methoxyphenol + Oxygen <=> 2-Polyprenyl-6-methoxy-1,4-benzoquinone + H2O (R08773, EC 1.14.13.-). Catalysed by 2-octaprenyl-6-methoxyphenol hydroxylase: ubiH.
2-Polyprenyl-6-methoxy-1,4-benzoquinone <=> 2-Polyprenyl-3-methyl-6-methoxy-1,4-benzoquinone. 2-Polyprenyl-6-methoxy-1,4-benzoquinone + S-Adenosyl-L-methionine <=> 2-Polyprenyl-3-methyl-6-methoxy-1,4-benzoquinone + S-Adenosyl-L-homocysteine (R08774). Catalysed by demethylmenaquinone methyltransferase / 2-methoxy-6-polyprenyl-1,4-benzoquinol methylase: ubiE.
2-Polyprenyl-3-methyl-6-methoxy-1,4-benzoquinone <=> 2-Polyprenyl-3-methyl-5-hydroxy-6-methoxy-1,4-benzoquinone. 2-Polyprenyl-3-methyl-6-methoxy-1,4-benzoquinone + Reduced acceptor + Oxygen <=> 2-Polyprenyl-3-methyl-5-hydroxy-6-methoxy-1,4-benzoquinone + Acceptor + H2O (R08775, EC 1.14.13.-). Catalysed by 3-demethoxyubiquinol 3-hydroxylase: EXH44_04760.
Links Ubiquinol and Ubiquinone. 2 Ubiquinol + Oxygen + 4 H+ <=> 2 Ubiquinone + 2 H2O + 4 H+ (R11325, EC 7.1.1.7). Catalysed by cytochrome bd ubiquinol oxidase subunit I: EXH44_02200, EXH44_03330; cytochrome bd ubiquinol oxidase subunit II: cydB (EXH44_02195), cydB (EXH44_03325).
meso-2,6-Diaminoheptanedioate <=> UDP-N-acetylmuramoyl-L-alanyl-gamma-D-glutamyl-meso-2,6-diaminopimelate. ATP + UDP-N-acetylmuramoyl-L-alanyl-D-glutamate + meso-2,6-Diaminoheptanedioate <=> ADP + Orthophosphate + UDP-N-acetylmuramoyl-L-alanyl-gamma-D-glutamyl-meso-2,6-diaminopimelate (R02788, EC 6.3.2.13). Catalysed by UDP-N-acetylmuramoyl-L-alanyl-D-glutamate--2,6-diaminopimelate ligase: murE (EXH44_03205).
UDP-N-acetylmuramoyl-L-alanyl-gamma-D-glutamyl-meso-2,6-diaminopimelate <=> UDP-N-acetylmuramoyl-L-alanyl-D-glutamyl-6-carboxy-L-lysyl-D-alanyl-D-alanine. ATP + UDP-N-acetylmuramoyl-L-alanyl-gamma-D-glutamyl-meso-2,6-diaminopimelate + D-Alanyl-D-alanine <=> ADP + Orthophosphate + UDP-N-acetylmuramoyl-L-alanyl-D-glutamyl-6-carboxy-L-lysyl-D-alanyl-D-alanine (R04617, EC 6.3.2.10). Catalysed by UDP-N-acetylmuramoyl-tripeptide--D-alanyl-D-alanine ligase: murF (EXH44_03190).
UDP-N-acetylmuramoyl-L-alanyl-D-glutamyl-6-carboxy-L-lysyl-D-alanyl-D-alanine <=> Undecaprenyl-diphospho-N-acetylmuramoyl-L-alanyl-D-glutamyl-meso-2,6-diaminopimeloyl-D-alanyl-D-alanine. UDP-N-acetylmuramoyl-L-alanyl-D-glutamyl-6-carboxy-L-lysyl-D-alanyl-D-alanine + di-trans,poly-cis-Undecaprenyl phosphate <=> UMP + Undecaprenyl-diphospho-N-acetylmuramoyl-L-alanyl-D-glutamyl-meso-2,6-diaminopimeloyl-D-alanyl-D-alanine (R05630, EC 2.7.8.13). Catalysed by phospho-N-acetylmuramoyl-pentapeptide-transferase: mraY (EXH44_03185).
Undecaprenyl-diphospho-N-acetylmuramoyl-L-alanyl-D-glutamyl-meso-2,6-diaminopimeloyl-D-alanyl-D-alanine <=> Undecaprenyl-diphospho-N-acetylmuramoyl-(N-acetylglucosamine)-L-alanyl-D-glutamyl-meso-2,6-diaminopimeloyl-D-alanyl-D-alanine. Undecaprenyl-diphospho-N-acetylmuramoyl-L-alanyl-D-glutamyl-meso-2,6-diaminopimeloyl-D-alanyl-D-alanine + UDP-N-acetyl-alpha-D-glucosamine <=> Undecaprenyl-diphospho-N-acetylmuramoyl-(N-acetylglucosamine)-L-alanyl-D-glutamyl-meso-2,6-diaminopimeloyl-D-alanyl-D-alanine + UDP (R05032, EC 2.4.1.227). Catalysed by UDP-N-acetylglucosamine--N-acetylmuramyl-(pentapeptide) pyrophosphoryl-undecaprenol N-acetylglucosamine transferase: murG (EXH44_03170).
UDP-glucose <=> D-Glucose 1-phosphate. UDP-glucose + H2O <=> UMP + D-Glucose 1-phosphate (R00287, EC 3.6.1.9). Catalysed by nucleoside triphosphate diphosphatase: mazG.
Sucrose <=> D-Glucose + D-Fructose. Sucrose + H2O <=> D-Fructose + D-Glucose (R00801, EC 3.2.1.26). Catalysed by beta-fructofuranosidase: EXH44_07255.
alpha,alpha'-Trehalose 6-phosphate <=> D-Glucose. H2O + alpha,alpha'-Trehalose 6-phosphate <=> D-Glucose + D-Glucose 6-phosphate (R00837, EC 3.2.1.93). Catalysed by trehalose-6-phosphate hydrolase: treC (EXH44_02905).
O-Succinyl-L-homoserine <=> 2-Oxobutanoate. O-Succinyl-L-homoserine + H2O <=> 2-Oxobutanoate + Succinate + Ammonia (R00999, EC 2.5.1.48). Catalysed by cystathionine gamma-synthase: EXH44_10495.
O-Succinyl-L-homoserine <=> L-Homocysteine. O-Succinyl-L-homoserine + Hydrogen sulfide <=> L-Homocysteine + Succinate (R01288, EC 2.5.1.48). Catalysed by cystathionine gamma-synthase: EXH44_10495.
3-Hydroxyanthranilate <=> Cinnavalininate. 2 3-Hydroxyanthranilate + 4 Oxygen <=> Cinnavalininate + 2 Superoxide + 2 Hydrogen peroxide + 2 H+ (R02670, EC 1.11.1.6). Catalysed by catalase: EXH44_08510.
Nicotinate D-ribonucleotide <=> Deamino-NAD+. Deamino-NAD+ + H2O <=> AMP + Nicotinate D-ribonucleotide (R03004, EC 3.6.1.22, 3.6.1.9). Catalysed by NAD+ diphosphatase: nudC (EXH44_02790); nucleoside triphosphate diphosphatase: mazG.
Nicotinate D-ribonucleotide <=> Nicotinate D-ribonucleoside. Nicotinate D-ribonucleotide + H2O <=> Nicotinate D-ribonucleoside + Orthophosphate (R03346, EC 3.1.3.5). Catalysed by 5'-nucleotidase: EXH44_09750; 5'/3'-nucleotidase: surE; 5'-nucleotidase / UDP-sugar diphosphatase: EXH44_01180.
Nicotinate D-ribonucleoside <=> Nicotinate. Nicotinate D-ribonucleoside + Orthophosphate <=> Nicotinate + alpha-D-Ribose 1-phosphate + H+ (R02295, EC 2.4.2.1). Catalysed by purine-nucleoside phosphorylase: deoD.
NAD+ <=> NADP+. ATP + NAD+ <=> ADP + NADP+ (R00104, EC 2.7.1.23). Catalysed by NAD+ kinase: EXH44_08720.
NAD+ <=> Nicotinamide. NAD+ + Histone N6-acetyl-L-lysine + H2O <=> Nicotinamide + Histone-L-lysine + O-Acetyl-ADP-ribose + H+ (R10633, EC 2.3.1.286). Catalysed by NAD-dependent protein deacetylase/lipoamidase: cobB (EXH44_09735).
NAD+ <=> Nicotinamide. NAD+ + Protein N6-acetyl-L-lysine + H2O <=> Nicotinamide + Protein lysine + O-Acetyl-ADP-ribose + H+ (R10634, EC 2.3.1.286). Catalysed by NAD-dependent protein deacetylase/lipoamidase: cobB.
NAD+ <=> NADP+. NADPH + NAD+ + H+ <=> NADP+ + NADH + H+ (R13176, EC 7.1.1.1). Catalysed by proton-translocating NAD(P)+ transhydrogenase subunit alpha: pntA (EXH44_01760); proton-translocating NAD(P)+ transhydrogenase subunit beta: pntB (EXH44_01765).
dGDP <=> dGTP. dGTP + Pyruvate <=> dGDP + Phosphoenolpyruvate (R01858, EC 2.7.1.40). Catalysed by pyruvate kinase: pyk.
dGDP <=> dGMP. ATP + dGMP <=> ADP + dGDP (R02090, EC 2.7.4.8). Catalysed by guanylate kinase: EXH44_08905.
dCDP <=> dCMP. ATP + dCMP <=> ADP + dCDP (R01665, EC 2.7.4.25). Catalysed by CMP/dCMP kinase: EXH44_00245.
L-Alanine <=> Pyruvate. L-Alanine + NAD+ + H2O <=> Pyruvate + Ammonia + NADH + H+ (R00396, EC 1.4.1.1). Catalysed by alanine dehydrogenase: ald (EXH44_05855).
L-Alanine <=> D-Alanine (R00401, EC 5.1.1.1). Catalysed by alanine racemase: alr (EXH44_08570).
Formate <=> CO2. Formate + NAD+ <=> H+ + CO2 + NADH (R00519, EC 1.17.1.9). Catalysed by formate dehydrogenase major subunit: fdnG (EXH44_00385), EXH44_00390; formate dehydrogenase iron-sulfur subunit: fdxH (EXH44_00380); formate dehydrogenase subunit gamma: EXH44_00375.
L-Arginine <=> D-Arginine (R00567, EC 5.1.1.10). Catalysed by amino-acid racemase: EXH44_07390.
Indole <=> L-Tryptophan. L-Tryptophan + H2O <=> Indole + Pyruvate + Ammonia (R00673, EC 4.1.99.1). Catalysed by tryptophanase: tnaA (EXH44_05600).
Indole <=> L-Tryptophan. L-Serine + Indole <=> L-Tryptophan + H2O (R00674, EC 4.2.1.20). Catalysed by tryptophan synthase alpha chain: trpA; tryptophan synthase beta chain: trpB.
Pyridoxamine phosphate <=> Pyridoxamine. ATP + Pyridoxamine <=> ADP + Pyridoxamine phosphate (R02493, EC 2.7.1.35). Catalysed by pyridoxine kinase: pdxY.
D-Gluconic acid <=> 6-Phospho-D-gluconate. ATP + D-Gluconic acid <=> ADP + 6-Phospho-D-gluconate (R01737, EC 2.7.1.12). Catalysed by gluconokinase: EXH44_06135.
O-Phospho-L-serine <=> L-Cysteine. O-Phospho-L-serine + Hydrogen sulfide <=> L-Cysteine + Orthophosphate (R07274, EC 2.5.1.47). Catalysed by cysteine synthase: cysK.
Thiamine <=> Thiamin monophosphate. ATP + Thiamine <=> ADP + Thiamin monophosphate (R02134, EC 2.7.1.89). Catalysed by thiamine kinase: EXH44_03015.
Thymidine <=> dTMP. ATP + Thymidine <=> ADP + dTMP (R01567, EC 2.7.1.21). Catalysed by thymidine kinase: EXH44_00595.
dTTP <=> dTMP. dTTP + H2O <=> dTMP + Diphosphate (R11323, EC 3.6.1.9, 3.6.1.-). Catalysed by nucleoside triphosphate diphosphatase: mazG; nucleoside triphosphate pyrophosphatase: EXH44_08965.
Thymidine <=> dTMP. dTMP + H2O <=> Thymidine + Orthophosphate (R01569, EC 3.1.3.5, 3.1.3.-). Catalysed by 5'-nucleotidase: EXH44_09750; 5'/3'-nucleotidase: surE; pyrimidine 5'-nucleotidase: EXH44_01870; 5'-nucleotidase / UDP-sugar diphosphatase: EXH44_01180.
7,8-Diaminononanoate <=> 8-Amino-7-(carboxyamino)nonanoate. 7,8-Diaminononanoate + CO2 <=> 8-Amino-7-(carboxyamino)nonanoate (R12933, EC 6.3.3.3). Catalysed by dethiobiotin synthetase: bioD.
3-Hydroxypimeloyl-CoA <=> 3-Oxopimeloyl-CoA. 3-Hydroxypimeloyl-CoA + NAD+ <=> 3-Oxopimeloyl-CoA + NADH + H+ (R05305, EC 1.1.1.35). Catalysed by 3-hydroxyacyl-CoA dehydrogenase / enoyl-CoA hydratase / 3-hydroxybutyryl-CoA epimerase: EXH44_09595.
3-Oxopimeloyl-CoA <=> Glutaryl-CoA. 3-Oxopimeloyl-CoA + CoA <=> Glutaryl-CoA + Acetyl-CoA (R05586, EC 2.3.1.16). Catalysed by acetyl-CoA acyltransferase: EXH44_09590.
Biotin <=> Biotinyl-5'-AMP. ATP + Biotin <=> Diphosphate + Biotinyl-5'-AMP (R01074, EC 6.3.4.15). Catalysed by BirA family transcriptional regulator, biotin operon repressor / biotin---[acetyl-CoA-carboxylase] ligase: EXH44_04265.
Biotinyl-5'-AMP <=> Holo-[carboxylase]. Biotinyl-5'-AMP + Apo-[carboxylase] <=> AMP + Holo-[carboxylase] (R05145, EC 6.3.4.15). Catalysed by BirA family transcriptional regulator, biotin operon repressor / biotin---[acetyl-CoA-carboxylase] ligase: EXH44_04265.
HCO3- <=> CO2. HCO3- + H+ <=> CO2 + H2O (R10092, EC 4.2.1.1). Catalysed by carbonic anhydrase: EXH44_10435.
